# Porphyrin metabolism - Bradyrhizobium japonicum USDA 6
KEGG pathway bju00860
Organism: Bradyrhizobium japonicum USDA 6 (Prokaryotes > Bacteria > Alphaproteobacteria > Bradyrhizobium)
The steps and any description are KEGG's general ones. This genome's genes are matched to them by orthology.
Class: Metabolism > Metabolism of cofactors and vitamins

Porphyrins are a group of chemical compounds with the backbone ring structure consisting of four linked pyrrole units. Metal complexes of porphyrins, as well as those of corrinoids with the one-carbon shorter ring structure, play important biological roles. They include iron-containing heme, magnesium-containing chlorophyll, nickel-containing coenzyme F430 and cobalt-containing cobamide (such as vitamin B12 coenzyme) as shown in this map.

[Cobalamin biosynthesis, aerobic, uroporphyrinogen III => precorrin 2 => cobyrinate a,c-diamide (module M00925, complete in this genome)]
1. Uroporphyrinogen III => Precorrin 2. 2 S-Adenosyl-L-methionine + Uroporphyrinogen III <=> 2 S-Adenosyl-L-homocysteine + Precorrin 2 (R03194, EC 2.1.1.107). Catalysed by uroporphyrin-III C-methyltransferase / precorrin-2 dehydrogenase / sirohydrochlorin ferrochelatase: BJ6T_83680; uroporphyrin-III C-methyltransferase: BJ6T_64770.
2. Precorrin 2 => Precorrin 3A. S-Adenosyl-L-methionine + Precorrin 2 <=> S-Adenosyl-L-homocysteine + Precorrin 3A + H+ (R03948, EC 2.1.1.130). Catalysed by precorrin-2/cobalt-factor-2 C20-methyltransferase: BJ6T_64840.
3. Precorrin 3A => Precorrin 3B. Precorrin 3A + Oxygen + NADH + H+ <=> Precorrin 3B + NAD+ + H2O (R05217, EC 1.14.13.83). Catalysed by precorrin-3B synthase: BJ6T_64860.
4. Precorrin 3B => Precorrin 4. S-Adenosyl-L-methionine + Precorrin 3B <=> S-Adenosyl-L-homocysteine + Precorrin 4 (R05180, EC 2.1.1.131). Catalysed by precorrin-3B C17-methyltransferase / cobalt-factor III methyltransferase: BJ6T_64830.
5. Precorrin 4 => Precorrin 5. S-Adenosyl-L-methionine + Precorrin 4 <=> S-Adenosyl-L-homocysteine + Precorrin 5 (R05181, EC 2.1.1.133). Catalysed by precorrin-4/cobalt-precorrin-4 C11-methyltransferase: BJ6T_64790.
6. Precorrin 5 => Precorrin 6X. Precorrin 6X + Acetate + S-Adenosyl-L-homocysteine <=> Precorrin 5 + S-Adenosyl-L-methionine + H2O (R05219, EC 2.1.1.152). Catalysed by precorrin-6A synthase: BJ6T_64750.
7. Precorrin 6X => Precorrin 6Y. Precorrin 6Y + NADP+ <=> Precorrin 6X + NADPH + H+ (R05150, EC 1.3.1.54). Catalysed by precorrin-6A/cobalt-precorrin-6A reductase: BJ6T_64820.
8. Precorrin 6Y => Precorrin 8X. 2 S-Adenosyl-L-methionine + Precorrin 6Y <=> 2 S-Adenosyl-L-homocysteine + Precorrin 8X + CO2 (R05149, EC 2.1.1.132). Catalysed by precorrin-6B C5,15-methyltransferase / cobalt-precorrin-6B C5,C15-methyltransferase: BJ6T_64810.
9. Precorrin 8X <=> Hydrogenobyrinate (R05177, EC 5.4.99.61). Catalysed by precorrin-8X/cobalt-precorrin-8 methylmutase: BJ6T_64850.
10. Hydrogenobyrinate => Hydrogenobyrinate a,c diamide. Hydrogenobyrinate + 2 L-Glutamine + 2 ATP + 2 H2O <=> Hydrogenobyrinate a,c diamide + 2 Orthophosphate + 2 L-Glutamate + 2 ADP (R05224, EC 6.3.5.9). Catalysed by cobyrinic acid a,c-diamide synthase: BJ6T_64780.
11. Hydrogenobyrinate a,c diamide => Cob(II)yrinate a,c diamide. Hydrogenobyrinate a,c diamide + Cobalt ion + ATP + H2O <=> Cob(II)yrinate a,c diamide + Orthophosphate + ADP + H+ (R05227, EC 6.6.1.2). Catalysed by cobaltochelatase CobN: BJ6T_64870; cobaltochelatase CobS: BJ6T_01930; cobaltochelatase CobT: BJ6T_01910.

[Cobalamin biosynthesis, cobyrinate a,c-diamide => cobalamin (module M00122, complete in this genome)]
1. Cob(II)yrinate a,c diamide => Adenosyl cobyrinate a,c diamide. 2 ATP + 2 Cob(II)yrinate a,c diamide + [Reduced NADPH---hemoprotein reductase] <=> 2 Triphosphate + 2 Adenosyl cobyrinate a,c diamide + [Oxidized NADPH---hemoprotein reductase] (R12184, EC 2.5.1.17). Catalysed by cob(I)alamin adenosyltransferase: BJ6T_14790; cob(I)alamin adenosyltransferase: BJ6T_64900.
2. Adenosyl cobyrinate a,c diamide => Adenosyl cobyrinate hexaamide. Adenosyl cobyrinate a,c diamide + 4 L-Glutamine + 4 ATP + 4 H2O <=> Adenosyl cobyrinate hexaamide + 4 L-Glutamate + 4 Orthophosphate + 4 ADP (R05225, EC 6.3.5.10). Catalysed by adenosylcobyric acid synthase: BJ6T_64910.
3. Adenosyl cobyrinate hexaamide => Adenosyl cobinamide. ATP + Adenosyl cobyrinate hexaamide + (R)-1-Aminopropan-2-ol <=> ADP + Orthophosphate + Adenosyl cobinamide (R07302, EC 6.3.1.10). Catalysed by cobalamin biosynthesis protein CobC: BJ6T_64920; adenosylcobinamide-phosphate synthase: BJ6T_64930.
4. Adenosyl cobinamide => Adenosyl cobinamide phosphate. Adenosyl cobinamide + ATP <=> Adenosyl cobinamide phosphate + ADP (R05221, EC 2.7.1.156). Catalysed by adenosylcobinamide kinase / adenosylcobinamide-phosphate guanylyltransferase: BJ6T_64940. Alternatively: Adenosyl cobinamide + GTP <=> Adenosyl cobinamide phosphate + GDP (R06558, EC 2.7.1.156). Catalysed by adenosylcobinamide kinase / adenosylcobinamide-phosphate guanylyltransferase: BJ6T_64940.
  Alternative to steps 3-4: Adenosyl cobyrinate hexaamide => Adenosyl cobinamide phosphate. Adenosyl cobyrinate hexaamide + D-1-Aminopropan-2-ol O-phosphate + ATP <=> Adenosyl cobinamide phosphate + ADP + Orthophosphate (R06529, EC 6.3.1.10). Catalysed by cobalamin biosynthesis protein CobC: BJ6T_64920; adenosylcobinamide-phosphate synthase: BJ6T_64930.
5. Adenosyl cobinamide phosphate => Adenosine-GDP-cobinamide. Adenosyl cobinamide phosphate + GTP <=> Adenosine-GDP-cobinamide + Diphosphate (R05222, EC 2.7.7.62). Catalysed by adenosylcobinamide kinase / adenosylcobinamide-phosphate guanylyltransferase: BJ6T_64940.
6. New starting compound: Dimethylbenzimidazole => N1-(5-Phospho-alpha-D-ribosyl)-5,6-dimethylbenzimidazole. Nicotinate D-ribonucleotide + Dimethylbenzimidazole <=> Nicotinate + N1-(5-Phospho-alpha-D-ribosyl)-5,6-dimethylbenzimidazole + H+ (R04148, EC 2.4.2.21). Catalysed by nicotinate-nucleotide--dimethylbenzimidazole phosphoribosyltransferase: BJ6T_64740.
7. N1-(5-Phospho-alpha-D-ribosyl)-5,6-dimethylbenzimidazole => alpha-Ribazole. N1-(5-Phospho-alpha-D-ribosyl)-5,6-dimethylbenzimidazole + H2O <=> alpha-Ribazole + Orthophosphate (R04594, EC 3.1.3.73). Catalysed by alpha-ribazole phosphatase: BJ6T_64730, BJ6T_43660.
8. Adenosine-GDP-cobinamide + alpha-Ribazole => Cobamide coenzyme. Cobamide coenzyme + GMP <=> Adenosine-GDP-cobinamide + alpha-Ribazole (R05223, EC 2.7.8.26). Catalysed by adenosylcobinamide-GDP ribazoletransferase: BJ6T_64950.

[Cobalamin biosynthesis, anaerobic, uroporphyrinogen III => sirohydrochlorin => cobyrinate a,c-diamide (module M00924, partly present)]
1. Uroporphyrinogen III => Precorrin 2. Reaction R03194 (BJ6T_83680, BJ6T_64770), as in step 1 of module M00925.
2. Precorrin 2 => Sirohydrochlorin. Precorrin 2 + NAD+ <=> Sirohydrochlorin + NADH + H+ (R03947, EC 1.3.1.76). Catalysed by uroporphyrin-III C-methyltransferase / precorrin-2 dehydrogenase / sirohydrochlorin ferrochelatase: BJ6T_83680.
3. Sirohydrochlorin => Cobalt-sirohydrochlorin. Reaction R05807. No gene is listed for this step.
4. Cobalt-sirohydrochlorin => Cobalt-factor III. Cobalt-sirohydrochlorin + S-Adenosyl-L-methionine <=> Cobalt-factor III + S-Adenosyl-L-homocysteine (R05808, EC 2.1.1.151). Catalysed by precorrin-2/cobalt-factor-2 C20-methyltransferase: BJ6T_64840.
5. Cobalt-factor III => Cobalt-precorrin 4. S-Adenosyl-L-methionine + Cobalt-factor III + Reduced acceptor <=> S-Adenosyl-L-homocysteine + Cobalt-precorrin 4 + Acceptor (R11580, EC 2.1.1.272). Catalysed by precorrin-3B C17-methyltransferase / cobalt-factor III methyltransferase: BJ6T_64830.
6. Cobalt-precorrin 4 => Cobalt-precorrin 5A. Cobalt-precorrin 4 + S-Adenosyl-L-methionine <=> Cobalt-precorrin 5A + S-Adenosyl-L-homocysteine (R05810, EC 2.1.1.271). Catalysed by precorrin-4/cobalt-precorrin-4 C11-methyltransferase: BJ6T_64790.
7. Cobalt-precorrin 5A => Cobalt-precorrin 5B. Cobalt-precorrin 5A + H2O <=> Cobalt-precorrin 5B + Acetaldehyde (R07772, EC 3.7.1.12). Catalysed by cobalt-precorrin 5A hydrolase: BJ6T_64800.
8. Cobalt-precorrin 5B => Cobalt-precorrin 6. Reaction R07773. No gene is listed for this step.
9. Cobalt-precorrin 6 => Cobalt-dihydro-precorrin 6. Cobalt-precorrin 6 + NADH + H+ <=> Cobalt-dihydro-precorrin 6 + NAD+ (R05812, EC 1.3.1.106). Catalysed by precorrin-6A/cobalt-precorrin-6A reductase: BJ6T_64820.
10. Cobalt-dihydro-precorrin 6 => Cobalt-precorrin 7. Cobalt-dihydro-precorrin 6 + S-Adenosyl-L-methionine <=> Cobalt-precorrin 7 + S-Adenosyl-L-homocysteine + CO2 (R07774, EC 2.1.1.196). Catalysed by precorrin-6B C5,15-methyltransferase / cobalt-precorrin-6B C5,C15-methyltransferase: BJ6T_64810.
11. Cobalt-precorrin 7 => Cobalt-precorrin 8. Cobalt-precorrin 7 + S-Adenosyl-L-methionine <=> Cobalt-precorrin 8 + S-Adenosyl-L-homocysteine (R07775, EC 2.1.1.289). Catalysed by precorrin-6B C5,15-methyltransferase / cobalt-precorrin-6B C5,C15-methyltransferase: BJ6T_64810.
12. Cobalt-precorrin 8 <=> Cobyrinate (R05814, EC 5.4.99.60). Catalysed by precorrin-8X/cobalt-precorrin-8 methylmutase: BJ6T_64850.
13. Cobyrinate => Cob(II)yrinate a,c diamide. Cobyrinate + 2 L-Glutamine + 2 ATP + 2 H2O <=> Cob(II)yrinate a,c diamide + 2 L-Glutamate + 2 ADP + 2 Orthophosphate (R05815, EC 6.3.5.11). Catalysed by cobyrinic acid a,c-diamide synthase: BJ6T_64780.

[Heme biosynthesis, plants and bacteria, glutamate => heme (module M00121, partly present)]
1. L-Glutamate => L-Glutamyl-tRNA(Glu). tRNA(Glu) + L-Glutamate + ATP <=> L-Glutamyl-tRNA(Glu) + Diphosphate + AMP (R05578, EC 6.1.1.17). Catalysed by glutamyl-tRNA synthetase: BJ6T_48730.
2. L-Glutamyl-tRNA(Glu) => (S)-4-Amino-5-oxopentanoate. Reaction R04109. No gene is listed for this step.
3. (S)-4-Amino-5-oxopentanoate => 5-Aminolevulinate. 5-Aminolevulinate <=> (S)-4-Amino-5-oxopentanoate (R02272, EC 5.4.3.8). Catalysed by glutamate-1-semialdehyde 2,1-aminomutase: BJ6T_27930.
4. 5-Aminolevulinate => Porphobilinogen. 2 5-Aminolevulinate <=> Porphobilinogen + 2 H2O (R00036, EC 4.2.1.24). Catalysed by porphobilinogen synthase: hemB (BJ6T_46720).
5. Porphobilinogen => Hydroxymethylbilane. 4 Porphobilinogen + H2O <=> Hydroxymethylbilane + 4 Ammonia (R00084, EC 2.5.1.61). Catalysed by hydroxymethylbilane synthase: hemC (BJ6T_74380).
6. Hydroxymethylbilane => Uroporphyrinogen III. Hydroxymethylbilane <=> Uroporphyrinogen III + H2O (R03165, EC 4.2.1.75). Catalysed by uroporphyrinogen-III synthase: BJ6T_05370, BJ6T_37470.
7. Uroporphyrinogen III => Coproporphyrinogen III. Uroporphyrinogen III <=> Coproporphyrinogen III + 4 CO2 (R03197, EC 4.1.1.37). Catalysed by uroporphyrinogen decarboxylase: hemE (BJ6T_74370).
8. Coproporphyrinogen III => Protoporphyrinogen IX. Coproporphyrinogen III + Oxygen <=> Protoporphyrinogen IX + 2 CO2 + 2 H2O (R03220, EC 1.3.3.3). Catalysed by coproporphyrinogen III oxidase: hemF (BJ6T_73460). Alternatively: Coproporphyrinogen III + 2 S-Adenosyl-L-methionine <=> Protoporphyrinogen IX + 2 CO2 + 2 L-Methionine + 2 5'-Deoxyadenosine (R06895, EC 1.3.98.3). Catalysed by oxygen-independent coproporphyrinogen III oxidase: hemN (BJ6T_23280), hemN (BJ6T_78460).
9. Protoporphyrinogen IX => Protoporphyrin. Protoporphyrinogen IX + 3 Acceptor <=> Protoporphyrin + 3 Reduced acceptor (R12605, EC 1.3.99.-). Catalysed by protoporphyrinogen IX oxidase: BJ6T_06040.
10. Protoporphyrin => Heme. Protoporphyrin + Fe2+ <=> Heme + 2 H+ (R00310, EC 4.98.1.1). Catalysed by protoporphyrin/coproporphyrin ferrochelatase: hemH (BJ6T_16250).

[Further reactions]
  Coproporphyrin III => Fe-coproporphyrin III. Fe-coproporphyrin III + 2 H+ <=> Coproporphyrin III + Fe2+ (R11329, EC 4.99.1.9). Catalysed by protoporphyrin/coproporphyrin ferrochelatase: hemH.
  Glycine => 5-Aminolevulinate. Succinyl-CoA + Glycine <=> 5-Aminolevulinate + CoA + CO2 (R00830, EC 2.3.1.37). Catalysed by 5-aminolevulinate synthase: hemA (BJ6T_86620).
  Sirohydrochlorin => Siroheme. Siroheme + 2 H+ <=> Fe2+ + Sirohydrochlorin (R02864, EC 4.99.1.4). Catalysed by uroporphyrin-III C-methyltransferase / precorrin-2 dehydrogenase / sirohydrochlorin ferrochelatase: BJ6T_83680.
  Cob(II)yrinate a,c diamide => Cob(I)yrinate a,c diamide. 2 Cob(II)yrinate a,c diamide + Reduced FMN <=> 2 Cob(I)yrinate a,c diamide + FMN + 2 H+ (R05218, EC 1.16.8.-). Catalysed by cob(II)yrinic acid a,c-diamide reductase: BJ6T_20960.
  Cob(I)yrinate a,c diamide => Adenosyl cobyrinate a,c diamide. Cob(I)yrinate a,c diamide + ATP <=> Adenosyl cobyrinate a,c diamide + Triphosphate (R05220, EC 2.5.1.17). Catalysed by cob(I)alamin adenosyltransferase: BJ6T_14790; cob(I)alamin adenosyltransferase: BJ6T_64900.
  Uroporphyrinogen I => Coproporphyrinogen I. Uroporphyrinogen I <=> Coproporphyrinogen I + 4 CO2 (R04972, EC 4.1.1.37). Catalysed by uroporphyrinogen decarboxylase: hemE.
  Fe2+ => Fe3+. Oxygen + 4 Fe2+ + 4 H+ <=> 4 Fe3+ + 2 H2O (R00078, EC 1.16.3.1). Catalysed by bacterioferritin: BJ6T_27410.
  Heme => Heme O. Heme + H2O + trans,trans-Farnesyl diphosphate <=> Heme O + Diphosphate (R07411, EC 2.5.1.141). Catalysed by heme o synthase: BJ6T_86930.
  Heme O => Heme A. Heme O + H2O + 2 Acceptor <=> Heme A + 2 Reduced acceptor (R07412, EC 1.17.99.9). Catalysed by heme a synthase: BJ6T_47190.
  Heme => Biliverdin-IX-delta + Fe2+. Heme + 3 Reduced acceptor + 3 Oxygen <=> Biliverdin-IX-delta + CO + Fe2+ + 3 Acceptor + 3 H2O (R11816, EC 1.14.99.58). Catalysed by heme oxygenase (biliverdin-IX-beta and delta-forming): BJ6T_87250.
  Heme => Biliverdin-IX-beta + Fe2+. Heme + 3 Reduced acceptor + 3 Oxygen <=> Biliverdin-IX-beta + CO + Fe2+ + 3 Acceptor + 3 H2O (R11817, EC 1.14.99.58). Catalysed by heme oxygenase (biliverdin-IX-beta and delta-forming): BJ6T_87250.
  Cob(I)alamin => Cobamide coenzyme. ATP + Cob(I)alamin <=> Triphosphate + Cobamide coenzyme (R01492, EC 2.5.1.17). Catalysed by cob(I)alamin adenosyltransferase: BJ6T_14790; cob(I)alamin adenosyltransferase: BJ6T_64900.
  Cobinamide => Adenosyl cobinamide. ATP + Cobinamide <=> Triphosphate + Adenosyl cobinamide (R07268, EC 2.5.1.17). Catalysed by cob(I)alamin adenosyltransferase: BJ6T_14790; cob(I)alamin adenosyltransferase: BJ6T_64900.

[Compounds on the reference map, across all species]
L-Glutamate; Heme; Glycine; L-Threonine; Cobamide coenzyme; 5-Aminolevulinate; Bilirubin; Biliverdin; Cytochrome c; Cob(II)alamin; Siroheme; Cob(I)alamin; Porphobilinogen; Aquacob(III)alamin; Hydroxymethylbilane; Uroporphyrinogen III; Protoporphyrinogen IX; Hemoglobin; Chlorophyllide; Protoporphyrin; Precorrin 2; Uroporphyrin III; 4,5-Dioxopentanoate; Cyanocobalamin; Protochlorophyllide; L-Glutamyl-tRNA(Glu); Transferrin[Fe(II)]2; Dimethylbenzimidazole; Transferrin[Fe(III)]2; (R)-1-Aminopropan-2-ol; Coproporphyrinogen III; Aminoimidazole ribotide; Magnesium protoporphyrin; (S)-4-Amino-5-oxopentanoate; D-1-Aminopropan-2-ol O-phosphate; Magnesium protoporphyrin monomethyl ester; N1-(5-Phospho-alpha-D-ribosyl)-5,6-dimethylbenzimidazole; Chlorophyll a; Chlorophyll b; Uroporphyrinogen I; Uroporphyrin I; Coproporphyrinogen I; Coproporphyrin I; Coproporphyrin III; Precorrin 3A; Cobyrinate; Cobinamide; alpha-Ribazole; Coenzyme F430; Sirohydrochlorin; Apoferritin; Apotransferrin; Oxyhemoglobin; Myoglobin; Cytochrome a; Catalase; Peroxidase; (3Z)-Phycocyanobilin; Bilirubin beta-diglucuronide; L-Urobilinogen; I-Urobilinogen; D-Urobilinogen; L-Urobilin; Urobilin; D-Urobilin; Pheophytin a; Bacteriopheophytin; (3Z)-Phycoerythrobilin; (3Z)-Phytochromobilin; Precorrin 6Y; Precorrin 6X; Hydrogenobyrinate; Precorrin 3B; Precorrin 4; Precorrin 8X; Precorrin 5; Hydrogenobyrinate a,c diamide; Cob(II)yrinate a,c diamide; Cob(I)yrinate a,c diamide; Adenosyl cobyrinate a,c diamide; Adenosyl cobyrinate hexaamide; Adenosyl cobinamide; Adenosyl cobinamide phosphate; Adenosine-GDP-cobinamide; Bacteriochlorophyll a; Bacteriochlorophyll b; Cobalt-sirohydrochlorin; Cobalt-precorrin 4; Cobalt-precorrin 6; Cobalt-dihydro-precorrin 6; Cobalt-precorrin 8; 15,16-Dihydrobiliverdin; 13(1)-Hydroxy-magnesium-protoporphyrin IX 13-monomethyl ester; 13(1)-Oxo-magnesium-protoporphyrin IX 13-monomethyl ester; Divinylprotochlorophyllide; Divinyl chlorophyllide a; Divinylchlorophyll a; Zn-Bacteriochlorophyll a; L-Threonine O-3-phosphate; Fe2+; Fe3+; Heme A; Heme O; Cobalt-precorrin 5A; Cobalt-precorrin 5B; Cobalt-precorrin 7; 7(1)-Hydroxychlorophyllide a; Chlorophyllide b; Cobalt-factor III; Pheophorbide a; Red chlorophyll catabolite; Pyropheophorbide a; Primary fluorescent chlorophyll catabolite; 7(1)-Hydroxychlorophyll a; 3-Vinylbacteriochlorophyllide a; 3-Hydroxyethylbacteriochlorophyllide a; 3-Hydroxyethylchlorophyllide a; Bacteriochlorophyllide a; Bacteriochlorophyllide b; 8-Ethyl-12-methyl-3-vinylbacteriochlorophyllide d; Bacteriochlorophyllide d; Bacteriochlorophyllide c; Bacteriochlorophyll d; Bacteriochlorophyll c; Ferritin; 5-Oxo-delta-bilirubin; Geranylgeranyl bacteriochlorophyllide a; Fe-coproporphyrin III; 8,12-Diethyl-3-vinylbacteriochlorophyllide d; 12-Ethyl-8-propyl-3-vinylbacteriochlorophyllide d; 12-Ethyl-8-isobutyl-3-vinylbacteriochlorophyllide d; 8-Ethyl-12-methylbacteriochlorophyllide d; 8,12-Diethylbacteriochlorophyllide d; 12-Ethyl-8-propylbacteriochlorophyllide d; 12-Ethyl-8-isobutylbacteriochlorophyllide d; Geranylgeranyl bacteriochlorophyllide b; Nickel-sirohydrochlorin; Nickel-sirohydrochlorin a,c-diamide; 15,17(3)-Seco-F430-17(3)-acid; Bacteriochlorophyllide e; Biliverdin-IX-delta; Biliverdin-IX-beta; 5-Hydroxybenzimidazole; 12,18-Didecarboxysiroheme; Dihydro-heme d1; Heme d1; 5-Methoxybenzimidazole; 5-Methoxy-6-methylbenzimidazole

[Modules complete in this genome]
  Cobalamin biosynthesis, cobyrinate a,c-diamide => cobalamin (M00122)
  Cobalamin biosynthesis, aerobic, uroporphyrinogen III => precorrin 2 => cobyrinate a,c-diamide (M00925)

[Related pathways]
  Purine metabolism; Alanine, aspartate and glutamate metabolism; Glycine, serine and threonine metabolism; Riboflavin metabolism
